EMBL GEMs Mesoflavibacter zeaxanthinifaciens DSM 18436: Lipids
Organism: Mesoflavibacter zeaxanthinifaciens DSM 18436
7 reactions and 7 genes.
The model file names no subsystems; reactions are grouped by the subsystem or pathway that their identifiers have in BiGG, VMH, KEGG or MetaCyc, so a group may be only a fragment of its pathway.

1. Acetyl CoA C acyltransferase  decanoyl CoA, EC 2.3.1.16
   Acetyl-CoA + Decanoyl CoA <-> 3-Oxododecanoyl-CoA + CoA  (cytosol)
   Genes: WP_027878617.1

2. Acetyl CoA C acyltransferase  dodecanoyl CoA
   Acetyl-CoA + Dodecanoyl CoA n C120CoA <-> 3-Oxotetradecanoyl-CoA + CoA  (cytosol)
   Genes: WP_027878617.1

3. Acyl CoA dehydrogenase  2 methylbutnoyl CoA, EC 1.3.99.2
   O2 + 2 2-Methylbutanoyl-CoA -> 2 H2O + 2 Trans-2-Methylbut-2-enoyl-CoA  (cytosol)
   Genes: WP_027878615.1 or WP_027880446.1

4. Acyl CoA dehydrogenase  decanoyl CoA, EC 1.1.1, 1.3.99.3
   NAD+ + Decanoyl CoA <-> Trans-Dec-2-enoyl-CoA + H+ + NADH  (cytosol)
   Genes: WP_027880325.1 or WP_027880446.1

5. Acyl CoA dehydrogenase  dodecanoyl CoA
   NAD+ + Dodecanoyl CoA n C120CoA <-> H+ + NADH + Trans Dodec 2 enoyl CoA  (cytosol)
   Genes: WP_027880325.1 or WP_027880446.1

6. 3 hydroxyacyl CoA dehydrogenase
   NAD+ + 3-Hydroxy-2-methylpropanoate -> H+ + NADH + S Methylmalonate semialdehyde  (cytosol)
   Genes: WP_027878618.1

7. B-ketoacyl synthetase (n-C14:0), EC 2.3.1.41
   Acetyl-CoA + 17 H+ + 6 Malonyl-CoA + 12 NADPH -> 6 CO2 + 7 CoA + 5 H2O + 12 NADP+ + Tetradecanoate (n-C14:0)  (cytosol)
   Genes: WP_027879415.1 and WP_027880247.1